Tryptophan metabolism in Arabidopsis thaliana
Subsystem of pcm.v1 (emilpaulitz/PCM), a genome-scale metabolic model of Arabidopsis thaliana. It holds 4 reactions and 9 genes.

1. serotonin O-methyltransferase
   Serotonin + 5-Methyltetrahydrofolate => 2 H+, proton + 5,6,7,8-Tetrahydrofolate + 5-Methoxytryptamine  (chloroplast)
   Genes: MS3 or G-TMT or APG1
   Note: Imported from aragem model, gpr from Uniprot

2. rxn01931
   3-Hydroxyanthranilate => CO2, carbon dioxide + 2-Aminophenol  (chloroplast)
   Genes: ADC1 or ADC2 or rbcL
   Note: Imported from aragem model, gpr from Uniprot

3. 2-amino-3-carboxymuconate semialdehyde carboxy-lyase
   2-Amino-3-carboxymuconate semialdehyde => CO2, carbon dioxide + 2-Aminomuconate semialdehyde  (chloroplast)
   Genes: GRMZM2G155962_T02.CDS or GRMZM2G155962_T01.CDS or GRMZM2G155962_T03.CDS
   Note: Evidence and GPR from Uniprot or BRENDA

4. 5-hydroxyindoleacetaldehyde:oxygen oxidoreductase
   H2O, water + O2, oxygen + 5-Hydroxyindoleacetaldehyde => Hydrogen peroxide + 5-Hydroxyindoleacetate  (chloroplast)
   Genes: unknown gene
   Note: Evidence and GPR from Uniprot or BRENDA